Path2Models BMID000000141655: D-Glutamine and D-glutamate metabolism
Organism: Desulforudis audaxviator (strain MP104C)
6 reactions and 8 genes.
The model assigns no subsystems; reactions are grouped by the KEGG pathway of their KEGG reaction, so a group may be only a fragment of its pathway. Arrows are two-way because the pipeline did not curate directions.

- H(+) + ADP + phosphate + UDP-N-acetylmuramoyl-L-alanyl-D-glutamate(4-) ⇌ UDP-N-acetylmuramoyl-L-alaninate(3-) + ATP + D-glutamate in the intracellular. UDP-N-acetylmuramoyl-L-alanine:D-glutamate ligase(ADP-forming) (EC 6.3.2.9), encoded by Daud_1438. KEGG R02783.
- L-glutamate ⇌ D-glutamate in the intracellular. glutamate racemase (EC 5.1.1.3), encoded by Daud_1508. KEGG R00260.
- H(+) + UDP-N-acetylmuramoyl-L-alaninate(3-) + ADP + phosphate ⇌ ATP + L-alanine zwitterion + UDP-N-acetyl-alpha-D-muramate in the intracellular. UDP-N-acetylmuramate:L-alanine ligase (ADP-forming) (EC 6.3.2.8), encoded by Daud_1435. KEGG R03193.
- H2O + L-glutamine zwitterion ⇌ NH4(+) + L-glutamate in the intracellular. L-Glutamine amidohydrolase (EC 1.4.1.13, 1.4.7.1, 3.5.1.2, 3.5.1.38, 4.3.3.6, 6.3.5.4, 6.3.5.5), encoded by Daud_2023 or Daud_2027 or Daud_2030. KEGG R00256.
- H2O + NAD(+) + L-glutamate ⇌ H(+) + NADH(2-) + NH4(+) + 2-oxoglutarate in the intracellular. L-glutamate:NAD+ oxidoreductase (deaminating) (EC 1.4.1.2, 1.4.1.3, 1.4.1.4), encoded by Daud_0551 or Daud_1602. KEGG R00243.
- H2O + NADP(+) + L-glutamate ⇌ H(+) + NH4(+) + 2-oxoglutarate + NADPH in the intracellular. L-Glutamate:NADP+ oxidoreductase (deaminating) (EC 1.4.1.13, 1.4.1.2, 1.4.1.3, 1.4.1.4), encoded by Daud_0551 or Daud_1602. KEGG R00248.